One subsystem of Mus musculus (SchroederLabWSU/ecMMU1868-TPS), a genome-scale metabolic model of Mus musculus: 7 reactions and 6 genes.

reaction | equation | compartment | EC | gene rule | PMID
Lysosomal Acid Phosphorylase (CoA) | CoA + H2O -> Dephospho Coenzyme A + Orthophosphate | extracellular | - | - | -
Lysosomal acid phosphorylase (CoA) | CoA + H2O -> Dephospho Coenzyme A + Orthophosphate | lysosome | - | Acp2 | -
Lysosomal acid phosphorylase (CoA) | CoA + H2O -> Dephospho Coenzyme A + Orthophosphate | lysosome | - | Acp3 | -
Lysosomal acid phosphorylase (CoA) | CoA + H2O -> Dephospho Coenzyme A + Orthophosphate | lysosome | - | Acp6 | -
Lysosomal acid phosphorylase (CoA) | CoA + H2O -> Dephospho Coenzyme A + Orthophosphate | lysosome | - | Acp5 | -
Phosphatase (pan4p) | H2O + Pantetheine 4-Phosphate -> Orthophosphate + Pantetheine | cytoplasm | 3.1.3.- | - | -
Hydrolase Class   RXN R02973 | H2O + Pantetheine -> Cysteamine + (R)-Pantothenate | cytoplasm | 3.5.1.92 | Vnn3 and Vnn1 | -

Genes: Acp2, Acp3, Acp6, Acp5, Vnn3, Vnn1

Subsystem: CoA catabolism